One subsystem of AGORA2 Escherichia coli F11, a genome-scale metabolic model of Escherichia coli F11, version 2.01: 31 reactions and 60 genes.

1. 5-dehydro-D-gluconate reductase, EC 1.1.1.69
   5-Dehydro-D-gluconate + H+ + NADPH <-> D-gluconate + NADP+  (cytosol)
   Genes: ECF11_RS04595 or WP_000998702.1

2. Gluconate dehydratase, EC 4.2.1.39
   D-gluconate -> 2-Dehydro-3-deoxy-D-gluconate + H2O  (cytosol)
   Genes: WP_001273939.1

3. gluconokinase, EC 2.7.1.12
   ATP + D-gluconate -> 6-Phospho-D-gluconate + ADP + H+  (cytosol)
   Genes: (ECF11_RS04585 or WP_000108320.1 or ECF11_RS08400) or (ECF11_RS04585 or WP_000108320.1 or ECF11_RS08400)

4. 6-phosphogluconate dehydratase, EC 4.2.1.12
   6-Phospho-D-gluconate -> 2-Dehydro-3-deoxy-D-gluconate 6-phosphate + H2O  (cytosol)
   Genes: ECF11_RS16400 or WP_001069461.1

5. 2-dehydro-3-deoxy-phosphogluconate aldolase, EC 4.1.2.14
   2-Dehydro-3-deoxy-D-gluconate 6-phosphate -> Glyceraldehyde 3-phosphate + Pyruvate  (cytosol)

6. 2-Deoxy-D-ribose-5-phosphate acetaldehyde-lyase, EC 4.1.2.4
   2-deoxy-D-ribose 5-phosphate(2-) <-> Acetaldehyde + Glyceraldehyde 3-phosphate  (cytosol)
   Genes: ECF11_RS17195

7. Transaldolase, EC 2.2.1.2
   Glyceraldehyde 3-phosphate + Sedoheptulose 7-phosphate <-> D-Erythrose 4-phosphate + D-Fructose 6-phosphate  (cytosol)
   Genes: (ECF11_RS17030 or ECF11_RS14800 or ECF11_RS15935 or ECF11_RS20250) or (WP_000168499.1 or WP_001315617.1 or WP_000751617.1)

8. Sedoheptulose 1,7-bisphosphate D-glyceraldehyde-3-phosphate-lyase, EC 4.1.2.13
   Sedoheptulose 1,7-bisphosphate <-> Dihydroxyacetone phosphate + D-Erythrose 4-phosphate  (cytosol)
   Genes: ECF11_RS10530 or ECF11_RS00815 or WP_000440772.1

9. Transketolase, EC 2.2.1.1
   D-Erythrose 4-phosphate + D-xylulose 5-phosphate(2-) <-> D-Fructose 6-phosphate + Glyceraldehyde 3-phosphate  (cytosol)
   Genes: ECF11_RS15940 or ECF11_RS21400 or WP_000087338.1 or ECF11_RS10455 or WP_001088080.1 or WP_000098601.1

10. D-xylulose-5-phosphate:thiamin diphosphate glycolaldehydetransferase
   H+ + Thiamine diphosphate + D-xylulose 5-phosphate(2-) <-> alpha,beta-Dihydroxyethyl-ThDP + Glyceraldehyde 3-phosphate  (cytosol)
   Genes: WP_000006804.1

11. Transketolase, EC 2.2.1.1
   alpha-D-Ribose 5-phosphate + D-xylulose 5-phosphate(2-) <-> Glyceraldehyde 3-phosphate + Sedoheptulose 7-phosphate  (cytosol)
   Genes: ECF11_RS15940 or WP_000087338.1 or ECF11_RS21400 or ECF11_RS10455 or WP_001088080.1 or WP_000098601.1

12. ATPSedoheptulose 7-phosphate 1-phosphotransferase, EC 2.7.1.11
   ATP + Sedoheptulose 7-phosphate -> ADP + H+ + Sedoheptulose 1,7-bisphosphate  (cytosol)
   Genes: ECF11_RS14620

13. Phosphogluconate Dehydrogenase, EC 1.1.1.351, 1.1.1.44
   6-Phospho-D-gluconate + NADP+ -> CO2 + NADPH + D-ribulose 5-phosphate(2-)  (cytosol)
   Genes: ECF11_RS00505

14. Ribulose 5-Phosphate 3-Epimerase, EC 5.1.3.1
   D-ribulose 5-phosphate(2-) <-> D-xylulose 5-phosphate(2-)  (cytosol)
   Genes: ECF11_RS08705 or WP_000816280.1

15. Ribose-5-Phosphate Isomerase, EC 5.3.1.6
   alpha-D-Ribose 5-phosphate <-> D-ribulose 5-phosphate(2-)  (cytosol)
   Genes: ECF11_RS10570 or (ECF11_RS11165 or WP_000716790.1) or WP_001298252.1

16. phosphogluconate dehydrogenase, NAD-dependent
   6-Phospho-D-gluconate + NAD+ -> CO2 + NADH + D-ribulose 5-phosphate(2-)  (cytosol)
   Genes: ECF11_RS00505

17. Deoxyribokinase, EC 2.7.1.15
   ATP + 2-deoxy-D-ribose -> 2-deoxy-D-ribose 5-phosphate(2-) + ADP + H+  (cytosol)
   Genes: ECF11_RS13735 or WP_001361791.1 or WP_000196715.1 or ECF11_RS02045 or ECF11_RS10175 or WP_000350265.1

18. 2-Deoxy-D-Ribose 1-Phosphate 1, 5-Phosphomutase Ec:5.4.2.7
   2-Deoxy-D-ribose 1-phosphate <-> 2-deoxy-D-ribose 5-phosphate(2-)  (cytosol)
   Genes: (ECF11_RS17185 or WP_000090648.1 or WP_000816460.1) or ECF11_RS18410

19. beta-D-Glucose-6-phosphateNADP+ 1-oxoreductase, EC 1.1.1.49
   beta-D-glucose 6-phosphate + NADP+ <-> 6-phospho-D-glucono-1,5-lactone + H+ + NADPH  (cytosol)
   Genes: WP_000301727.1 or ECF11_RS16395

20. 6-Phosphogluconolactonase, EC 3.1.1.31
   6-phospho-D-glucono-1,5-lactone + H2O -> 6-Phospho-D-gluconate + H+  (cytosol)
   Genes: WP_000815434.1 or ECF11_RS22830

21. glucose 6-phosphate dehydrogenase
   D-Glucose 6-phosphate + NADP+ -> 6-phospho-D-glucono-1,5-lactone + H+ + NADPH  (cytosol)
   Genes: ECF11_RS16395 or WP_000301727.1

22. Glucose dehydrogenase (ubiquinone-8 as acceptor), periplasmatic
   D-glucose [periplasm] + H2O [periplasm] + Ubiquinone-8 [cytosol] -> D-gluconate [periplasm] + H+ [periplasm] + Ubiquinol-8 [cytosol]

23. ATP:Sedoheptulose 1-Phosphotransferase, EC 2.7.1.3
   Sedoheptulose + ATP <-> Sedoheptulose 1-phosphate + ADP + H+  (cytosol)
   Genes: ECF11_RS14955

24. L-idonate 5-dehydrogenase, EC 1.1.1.264
   5-Dehydro-D-gluconate + H+ + NADH <-> L-Idonate + NAD+  (cytosol)
   Genes: (WP_001197423.1 or ECF11_RS04590) or (ECF11_RS04590 or WP_001197423.1)

25. L-indonate 5-dehydrogenase (NADP), EC 1.1.1.264
   5-Dehydro-D-gluconate + H+ + NADPH -> L-Idonate + NADP+  (cytosol)
   Genes: (WP_001197423.1 or ECF11_RS04590) or (ECF11_RS04590 or WP_001197423.1)

26. Phosphopentomutase, EC 5.4.2.-, 5.4.2.2, 5.4.2.7
   alpha-D-Ribose 1-phosphate <-> alpha-D-Ribose 5-phosphate  (cytosol)
   Genes: (WP_000816460.1 or WP_000090648.1 or ECF11_RS17185) or (ECF11_RS06005 or WP_000775786.1) or ECF11_RS18410

27. Phosphoribosylpyrophosphate Synthetase, EC 2.7.6.1
   ATP + alpha-D-Ribose 5-phosphate <-> AMP + H+ + 5-Phospho-alpha-D-ribose 1-diphosphate  (cytosol)
   Genes: WP_001298109.1 or ECF11_RS05415

28. Ribokinase, EC 2.7.1.15
   ATP + D-ribose -> ADP + H+ + alpha-D-Ribose 5-phosphate  (cytosol)
   Genes: ECF11_RS13735 or WP_001361791.1 or WP_000196715.1 or ECF11_RS02045 or ECF11_RS10175 or WP_000350265.1

29. D-Ribulokinase, EC 2.7.1.47
   ATP + D-ribulose -> ADP + H+ + D-ribulose 5-phosphate(2-)  (cytosol)
   Genes: (WP_000951858.1 or ECF11_RS22995) or (ECF11_RS00850 or WP_001195581.1)

30. L-ribulokinase (L-ribulose), EC 2.7.1.16
   ATP + L-Ribulose -> ADP + H+ + L-Ribulose 5-phosphate  (cytosol)
   Genes: WP_000951858.1 or ECF11_RS22995

31. Xylulokinase, EC 2.7.1.17
   ATP + D-xylulose -> ADP + H+ + D-xylulose 5-phosphate(2-)  (cytosol)
   Genes: ECF11_RS03075

Subsystem: Pentose phosphate pathway